A KEGG organism pathway
Organism: Wolbachia endosymbiont of Spodoptera picta (Prokaryotes > Bacteria > Alphaproteobacteria > Wolbachia)
Derived from the reference map by orthology, which does not show that the pathway is active here.

Reaction sequence 1
1. ADP => dADP. dADP + Thioredoxin disulfide + H2O <=> Thioredoxin + ADP (R02017, EC 1.17.4.1). Catalysed by ribonucleoside-diphosphate reductase alpha chain: JKF54_05025; ribonucleoside-diphosphate reductase beta chain: JKF54_01385.
2. dADP <=> dATP. ATP + dADP <=> ADP + dATP (R01137, EC 2.7.4.6). Catalysed by nucleoside-diphosphate kinase: ndk (JKF54_03065).
3. New starting compound: GDP => dGDP. dGDP + Thioredoxin disulfide + H2O <=> GDP + Thioredoxin (R02019, EC 1.17.4.1). Catalysed by ribonucleoside-diphosphate reductase alpha chain: JKF54_05025; ribonucleoside-diphosphate reductase beta chain: JKF54_01385.
4. dGDP <=> dGTP. ATP + dGDP <=> ADP + dGTP (R01857, EC 2.7.4.6). Catalysed by nucleoside-diphosphate kinase: ndk.
5. New starting compound: CDP => dCDP. dCDP + Thioredoxin disulfide + H2O <=> Thioredoxin + CDP (R02024, EC 1.17.4.1). Catalysed by ribonucleoside-diphosphate reductase alpha chain: JKF54_05025; ribonucleoside-diphosphate reductase beta chain: JKF54_01385.
6. dCDP <=> dCTP. ATP + dCDP <=> ADP + dCTP (R02326, EC 2.7.4.6). Catalysed by nucleoside-diphosphate kinase: ndk.
7. New starting compound: UDP <=> dUDP. dUDP + Thioredoxin disulfide + H2O <=> Thioredoxin + UDP (R02018, EC 1.17.4.1). Catalysed by ribonucleoside-diphosphate reductase alpha chain: JKF54_05025; ribonucleoside-diphosphate reductase beta chain: JKF54_01385.
8. dUDP <=> dUTP. ATP + dUDP <=> ADP + dUTP (R02331, EC 2.7.4.6). Catalysed by nucleoside-diphosphate kinase: ndk.

Reaction sequence 2
1. UDP <=> dUDP. Reaction R02018 (JKF54_05025, JKF54_01385), as in step 7 of reaction sequence 1.
2. dUDP <=> dUTP. Reaction R02331 (ndk), as in step 8 of reaction sequence 1.
3. dUTP => dUMP. dUTP + H2O <=> dUMP + Diphosphate (R02100, EC 3.6.1.23). Catalysed by dUTP diphosphatase: dut (JKF54_00605).
4. dUMP => dTMP. 5,10-Methylenetetrahydrofolate + dUMP + NADPH + H+ <=> Tetrahydrofolate + dTMP + NADP+ (R06613, EC 2.1.1.148). Catalysed by thymidylate synthase (FAD): JKF54_03130.
5. dTMP => dTDP. ATP + dTMP <=> ADP + dTDP (R02094, EC 2.7.4.9). Catalysed by dTMP kinase: JKF54_04155.
6. dTDP <=> dTTP. ATP + dTDP <=> ADP + dTTP (R02093, EC 2.7.4.6). Catalysed by nucleoside-diphosphate kinase: ndk.

Reaction sequence 3
1. IMP => Xanthosine 5'-phosphate. IMP + NAD+ + H2O <=> Xanthosine 5'-phosphate + NADH + H+ (R01130, EC 1.1.1.205). Catalysed by IMP dehydrogenase: guaB (JKF54_02135).
2. Xanthosine 5'-phosphate => GMP. ATP + Xanthosine 5'-phosphate + Ammonia <=> AMP + Diphosphate + GMP (R01230, EC 6.3.5.2). Catalysed by GMP synthase (glutamine-hydrolysing): guaA (JKF54_01770). Alternatively: ATP + Xanthosine 5'-phosphate + L-Glutamine + H2O <=> AMP + Diphosphate + GMP + L-Glutamate (R01231, EC 6.3.5.2). Catalysed by GMP synthase (glutamine-hydrolysing): guaA.
3. GMP <=> GDP. ATP + GMP <=> ADP + GDP (R00332, EC 2.7.4.8). Catalysed by guanylate kinase: gmk (JKF54_02060).
4. GDP <=> GTP. ATP + GDP <=> ADP + GTP (R00330, EC 2.7.4.6). Catalysed by nucleoside-diphosphate kinase: ndk.

Reaction sequence 4
1. UMP <=> UDP. ATP + UMP <=> ADP + UDP (R00158, EC 2.7.4.22). Catalysed by uridylate kinase: JKF54_05475.
2. UDP <=> UTP. ATP + UDP <=> ADP + UTP (R00156, EC 2.7.4.6). Catalysed by nucleoside-diphosphate kinase: ndk.
3. UTP => CTP. ATP + UTP + Ammonia <=> ADP + Orthophosphate + CTP (R00571, EC 6.3.4.2). Catalysed by CTP synthase: JKF54_05420. Alternatively: ATP + UTP + L-Glutamine + H2O <=> ADP + Orthophosphate + CTP + L-Glutamate (R00573, EC 6.3.4.2). Catalysed by CTP synthase: JKF54_05420.
4. CTP <=> CDP. ATP + CDP <=> ADP + CTP (R00570, EC 2.7.4.6). Catalysed by nucleoside-diphosphate kinase: ndk.

Reaction sequence 5
1. IMP => N6-(1,2-Dicarboxyethyl)-AMP. GTP + IMP + L-Aspartate <=> GDP + Orthophosphate + N6-(1,2-Dicarboxyethyl)-AMP (R01135, EC 6.3.4.4). Catalysed by adenylosuccinate synthase: JKF54_01440.
2. N6-(1,2-Dicarboxyethyl)-AMP => AMP. N6-(1,2-Dicarboxyethyl)-AMP <=> Fumarate + AMP (R01083, EC 4.3.2.2). Catalysed by adenylosuccinate lyase: JKF54_02745.
3. AMP <=> ADP. ATP + AMP <=> 2 ADP (R00127, EC 2.7.4.3). Catalysed by adenylate kinase: JKF54_05220.
4. ADP <=> ATP. ATP + NDP <=> ADP + Nucleoside triphosphate (R00331, EC 2.7.4.6). Catalysed by nucleoside-diphosphate kinase: ndk.

Further reactions
- IMP => Inosine. IMP + H2O <=> Inosine + Orthophosphate (R01126, EC 3.1.3.5). Catalysed by 5'/3'-nucleotidase: surE (JKF54_02960).
- AMP => Adenosine. AMP + H2O <=> Adenosine + Orthophosphate (R00183, EC 3.1.3.5). Catalysed by 5'/3'-nucleotidase: surE.
- GMP => Guanosine. GMP + H2O <=> Guanosine + Orthophosphate (R01227, EC 3.1.3.5). Catalysed by 5'/3'-nucleotidase: surE.
- dGTP => Deoxyguanosine. dGTP + H2O <=> Deoxyguanosine + Triphosphate (R01856, EC 3.1.5.1). Catalysed by dGTPase: JKF54_03470.
- dGMP => Deoxyguanosine. dGMP + H2O <=> Deoxyguanosine + Orthophosphate (R01968, EC 3.1.3.5). Catalysed by 5'/3'-nucleotidase: surE.
- dGMP <=> dGDP. ATP + dGMP <=> ADP + dGDP (R02090, EC 2.7.4.8). Catalysed by guanylate kinase: gmk.
- UMP => Uridine. UMP + H2O <=> Uridine + Orthophosphate (R00963, EC 3.1.3.5). Catalysed by 5'/3'-nucleotidase: surE.
- CMP => Cytidine. CMP + H2O <=> Cytidine + Orthophosphate (R00511, EC 3.1.3.5). Catalysed by 5'/3'-nucleotidase: surE.
- dUMP => dUDP. ATP + dUMP <=> ADP + dUDP (R02098, EC 2.7.4.9). Catalysed by dTMP kinase: JKF54_04155.
- dUMP => Deoxyuridine. dUMP + H2O <=> Deoxyuridine + Orthophosphate (R02102, EC 3.1.3.5). Catalysed by 5'/3'-nucleotidase: surE.
- dCMP => Deoxycytidine. dCMP + H2O <=> Deoxycytidine + Orthophosphate (R01664, EC 3.1.3.5). Catalysed by 5'/3'-nucleotidase: surE.
- dCTP => dUTP. dCTP + H2O <=> dUTP + Ammonia (R02325, EC 3.5.4.13). Catalysed by dCTP deaminase: JKF54_05500.
- dTMP => Thymidine. dTMP + H2O <=> Thymidine + Orthophosphate (R01569, EC 3.1.3.5). Catalysed by 5'/3'-nucleotidase: surE.
- dTTP => dTMP. dTTP + H2O <=> dTMP + Diphosphate (R11323, EC 3.6.1.-). Catalysed by nucleoside triphosphate pyrophosphatase: maf (JKF54_01425).
- Xanthosine 5'-phosphate => Xanthosine. Xanthosine 5'-phosphate + H2O <=> Xanthosine + Orthophosphate (R02719, EC 3.1.3.5). Catalysed by 5'/3'-nucleotidase: surE.
- UTP => UMP. UTP + H2O <=> UMP + Diphosphate (R00662, EC 3.6.1.-). Catalysed by nucleoside triphosphate pyrophosphatase: maf.
- CTP => CMP. CTP + H2O <=> CMP + Diphosphate (R00515, EC 3.6.1.-). Catalysed by nucleoside triphosphate pyrophosphatase: maf.
- dIDP <=> dITP. ATP + dIDP <=> ADP + dITP (R03530, EC 2.7.4.6). Catalysed by nucleoside-diphosphate kinase: ndk.
- 2'-Deoxyinosine 5'-phosphate => Deoxyinosine. 2'-Deoxyinosine 5'-phosphate + H2O <=> Deoxyinosine + Orthophosphate (R12958, EC 3.1.3.5). Catalysed by 5'/3'-nucleotidase: surE.
- IDP <=> ITP. ATP + IDP <=> ADP + ITP (R00722, EC 2.7.4.6). Catalysed by nucleoside-diphosphate kinase: ndk.
- dAMP <=> dADP. ATP + dAMP <=> ADP + dADP (R01547, EC 2.7.4.3). Catalysed by adenylate kinase: JKF54_05220.
- dAMP => Deoxyadenosine. dAMP + H2O <=> Deoxyadenosine + Orthophosphate (R02088, EC 3.1.3.5). Catalysed by 5'/3'-nucleotidase: surE.

The pathway described above: Nucleotide metabolism - Wolbachia endosymbiont of Spodoptera picta
KEGG pathway wes01232
Class: Pathway map

Modules complete in this genome
- Adenine ribonucleotide biosynthesis, IMP => ADP,ATP (M00049)
- Guanine ribonucleotide biosynthesis, IMP => GDP,GTP (M00050)
- Pyrimidine ribonucleotide biosynthesis, UMP => UDP/UTP,CDP/CTP (M00052)
- Deoxyribonucleotide biosynthesis, ADP/GDP/CDP/UDP => dATP/dGTP/dCTP/dUTP (M00053)
- Pyrimidine deoxyribonucleotide biosynthesis, UDP => dTTP (M00938)
